chitin degradation II (Vibrio) in an organism or community that the file does not name
Subsystem of bin_169 (David-Lee86/min-com-choc), a genome-scale metabolic model of an organism or community that the file does not name. It holds 5 reactions and 8 genes.

- chitin + H2O => 2 a chitodextrin in the cytosol. (1->4)-2-acetamido-2-deoxy-beta-D-glucan glycanohydrolase, encoded by (bin_169_contig73_53374_53700_-) or (bin_169_contig73_53102_53344_-) or (bin_169_contig73_53709_53888_-).
- a chitodextrin + H2O => N,N'-diacetylchitobiose + N,N',N''-triacetylchitotriose in the cytosol. N,N'-diacetylchitobiose synthase, no gene assigned.
- N,N'-diacetylchitobiose + H2O => 2 N-Acetyl-D-glucosamine in the cytosol. N,N'-diacetylchitobiose β-N-acetylglucosaminidase, encoded by (bin_169_contig59_28260_29303_+) or (bin_169_contig52_112020_112655_+) or (bin_169_contig52_110863_111552_+) or (bin_169_contig52_111583_112026_+) or (bin_169_contig52_112736_112972_+).
- N,N',N''-triacetylchitotriose + H2O => N,N'-diacetylchitobiose + N-Acetyl-D-glucosamine in the cytosol. chitotriose β-N-acetylglucosaminidase, encoded by (bin_169_contig59_28260_29303_+) or (bin_169_contig52_112020_112655_+) or (bin_169_contig52_110863_111552_+) or (bin_169_contig52_111583_112026_+) or (bin_169_contig52_112736_112972_+).
- a chitodextrin [extracellular] => a chitodextrin [cytosol]. TRANS-RXN-323, no gene assigned.

Genes: bin_169_contig59_28260_29303_+, bin_169_contig52_112020_112655_+, bin_169_contig52_110863_111552_+, bin_169_contig52_111583_112026_+, bin_169_contig52_112736_112972_+, bin_169_contig73_53374_53700_-, bin_169_contig73_53102_53344_-, bin_169_contig73_53709_53888_-